One subsystem of Path2Models BMID000000142285, a genome-scale metabolic model of Sinorhizobium fredii USDA 257: 10 reactions and 19 genes.
The model assigns no subsystems; reactions are grouped by the KEGG pathway of their KEGG reaction, so a group may be only a fragment of its pathway. Arrows are two-way because the pipeline did not curate directions.

reaction | equation | compartment | EC | gene rule | PMID
(S)-3-Hydroxybutanoyl-CoA hydro-lyase | H2O + crotonoyl-CoA(4-) <=> (S)-3-hydroxybutanoyl-CoA(4-) | intracellular | 4.2.1.-, 4.2.1.116, 4.2.1.17, 4.2.1.55 | USDA257_c01470 or USDA257_c15550 or USDA257_c62210 | -
(S)-3-Hydroxybutanoyl-CoA:NAD+ oxidoreductase | H(+) + NADH(2-) + acetoacetyl-CoA(4-) <=> (S)-3-hydroxybutanoyl-CoA(4-) + NAD(+) | intracellular | 1.1.1.157, 1.1.1.211, 1.1.1.35 | USDA257_c01470 or USDA257_c49920 or USDA257_c50540 | -
2-oxoadipate dehydrogenase complex | CoA + 2-oxoadipate(2-) + NAD(+) <=> NADH(2-) + CO(2) + glutaryl-CoA(5-) | intracellular | 1.2.1.52, 1.2.4.2, 1.8.1.4, 2.3.1.61 | USDA257_c55770 | -
Glutaryl-CoA:(acceptor) 2,3-oxidoreductase (decarboxylating) | CO(2) + crotonoyl-CoA(4-) + a reduced electron-transfer flavoprotein <=> Electron-transferring flavoprotein + glutaryl-CoA(5-) | intracellular | 1.3.8.6, 1.3.99.7 | USDA257_c10480 | -
Indole-3-acetaldehyde:NAD+ oxidoreductase | H2O + indole-3-acetaldehyde + NAD(+) <=> 2 H(+) + NADH(2-) + indole-3-acetate | intracellular | 1.2.1.3 | USDA257_c29990 or USDA257_c47700 or USDA257_c58040 | -
5-Hydroxyindoleacetaldehyde:NAD+ oxidoreductase | 2 H(+) + NADH(2-) + (5-hydroxyindol-3-yl)acetate <=> (5-hydroxyindol-3-yl)acetaldehyde + H2O + NAD(+) | intracellular | 1.2.1.3 | USDA257_c29990 or USDA257_c47700 or USDA257_c58040 | -
5-hydroxyindoleacetaldehyde:oxygen oxidoreductase | H(+) + (5-hydroxyindol-3-yl)acetate + hydrogen peroxide <=> (5-hydroxyindol-3-yl)acetaldehyde + H2O + dioxygen | intracellular | 1.2.3.1 | USDA257_c29990 or USDA257_c47700 or USDA257_c58040 | -
R02670 | 2 H(+) + 2 hydrogen peroxide + 2 superoxide + Cinnavalininate <=> 2 3-hydroxyanthranilate + 4 dioxygen | intracellular | 1.11.1.21, 1.11.1.6 | USDA257_c30350 or USDA257_c09680 | -
Acetyl-CoA:acetyl-CoA C-acetyltransferase | CoA + acetoacetyl-CoA(4-) <=> 2 acetyl-CoA(4-) | intracellular | 2.3.1.16, 2.3.1.9 | USDA257_c01480 or USDA257_c06000 or USDA257_c20120 or USDA257_c54090 or USDA257_c57130 | -
Indole-3-acetamide hydro-lyase | indole-3-acetamide <=> indole-3-acetonitrile + H2O | intracellular | 4.2.1.84 | USDA257_c44270 or USDA257_c44280 | -

Genes: USDA257_c01470, USDA257_c49920, USDA257_c50540, USDA257_c15550, USDA257_c62210, USDA257_c01480, USDA257_c06000, USDA257_c20120, USDA257_c54090, USDA257_c57130, USDA257_c10480, USDA257_c30350, USDA257_c09680, USDA257_c55770, USDA257_c29990, USDA257_c47700, USDA257_c58040, USDA257_c44270, USDA257_c44280

Subsystem: Tryptophan metabolism